L-tryptophan degradation VI (via tryptamine) in an organism or community that the file does not name
Subsystem of metacyc_16_0_correct_with_REVERSE (sthiele/pyasp), a genome-scale metabolic model of an organism or community that the file does not name. It holds 3 reactions.
The model file names no subsystems; reactions are grouped by the subsystem or pathway that their identifiers have in BiGG, VMH, KEGG or MetaCyc, so a group may be only a fragment of its pathway.

1. indole-3-acetaldehyde:oxygen oxidoreductase
   indole acetaldehyde: C10H9NO + oxygen: O2 + H2O: H2O => H+: H + indole-3-acetate: C10H8NO2 + hydrogen peroxide: H2O2  (CCO-CYTOSOL)

2. L-Tryptophan decarboxy-lyase
   H+: H + L-tryptophan: C11H12N2O2 => CO2: CO2 + tryptamine: C10H13N2  (CCO-CYTOSOL)

3. Tryptamine:oxygen oxidoreductase(deaminating)(flavin-containing)
   tryptamine: C10H13N2 + H2O: H2O + oxygen: O2 => H+: H + ammonia: H3N + indole acetaldehyde: C10H9NO + hydrogen peroxide: H2O2  (CCO-CYTOSOL)